Pathway: Metabolic pathways - Streptococcus pyogenes NZ131 (serotype M49) (part 4 of 4)
KEGG pathway soz01100
Organism: Streptococcus pyogenes NZ131 (serotype M49) (Prokaryotes > Bacteria > Bacilli > Streptococcus)
The steps and any description are KEGG's general ones. This genome's genes are matched to them by orthology.

## Further reactions
- D-Galactosamine 6-phosphate <=> D-Tagatose 6-phosphate. D-Galactosamine 6-phosphate + H2O <=> D-Tagatose 6-phosphate + Ammonia (R08365, EC 3.5.99.-). Catalysed by D-galactosamine 6-phosphate deaminase/isomerase: agaS (Spy49_0551).
- D-Tagatose 6-phosphate <=> D-Tagatose 1,6-bisphosphate. D-Tagatose 6-phosphate + ATP <=> D-Tagatose 1,6-bisphosphate + ADP (R03236, EC 2.7.1.11, 2.7.1.144). Catalysed by 6-phosphofructokinase 1: pfk; tagatose 6-phosphate kinase: lacC2 (Spy49_1588c).
- D-Tagatose 1,6-bisphosphate <=> D-Glyceraldehyde 3-phosphate. D-Tagatose 1,6-bisphosphate <=> Glycerone phosphate + D-Glyceraldehyde 3-phosphate (R01069, EC 4.1.2.40). Catalysed by tagatose 1,6-diphosphate aldolase: lacD1 (Spy49_1322c), lacD2 (Spy49_1587c).
- D-Tagatose 6-phosphate <=> D-Tagatose 1,6-bisphosphate. CTP + D-Tagatose 6-phosphate <=> CDP + D-Tagatose 1,6-bisphosphate (R03237, EC 2.7.1.11). Catalysed by 6-phosphofructokinase 1: pfk.
- D-Tagatose 6-phosphate <=> D-Tagatose 1,6-bisphosphate. UTP + D-Tagatose 6-phosphate <=> UDP + D-Tagatose 1,6-bisphosphate (R03238, EC 2.7.1.11). Catalysed by 6-phosphofructokinase 1: pfk.
- D-Tagatose 6-phosphate <=> D-Tagatose 1,6-bisphosphate. ITP + D-Tagatose 6-phosphate <=> IDP + D-Tagatose 1,6-bisphosphate (R03239, EC 2.7.1.11). Catalysed by 6-phosphofructokinase 1: pfk.
- myo-Inositol 4-phosphate <=> myo-Inositol. myo-Inositol 4-phosphate + H2O <=> myo-Inositol + Orthophosphate (R01186, EC 3.1.3.25). Catalysed by myo-inositol-1(or 4)-monophosphatase: Spy49_0989c.
- Glycerone <=> Glycerol. Glycerol + NAD+ <=> Glycerone + NADH + H+ (R01034, EC 1.1.1.6). Catalysed by glycerol dehydrogenase: gldA (Spy49_1695c).
- 3,4-Dihydroxymandelaldehyde <=> 3,4-Dihydroxyphenylethyleneglycol. 3,4-Dihydroxyphenylethyleneglycol + NAD+ <=> 3,4-Dihydroxymandelaldehyde + NADH + H+ (R04880, EC 1.1.1.1). Catalysed by acetaldehyde dehydrogenase / alcohol dehydrogenase: adhE; alcohol dehydrogenase, propanol-preferring: adhP.
- 3'-Phosphoadenylyl sulfate <=> Adenylyl sulfate. 3'-Phosphoadenylyl sulfate + H2O <=> Adenylyl sulfate + Orthophosphate (R00508, EC 3.1.3.7). Catalysed by bifunctional oligoribonuclease and PAP phosphatase NrnA: Spy49_0554c.
- Lactose <=> alpha-D-Glucose + D-Galactose. Lactose + H2O <=> alpha-D-Glucose + D-Galactose (R01678, EC 3.2.1.23). Catalysed by beta-galactosidase: Spy49_1226c.
- Lactose <=> Lactose 6'-phosphate. Protein N(pi)-phospho-L-histidine + Lactose <=> Protein histidine + Lactose 6'-phosphate (R04393, EC 2.7.1.207). Catalysed by lactose PTS system EIIA component: lacF (Spy49_1586c); lactose PTS system EIICB component: lacE (Spy49_1585c).
- Lactose 6'-phosphate <=> D-Galactose 6-phosphate. Lactose 6'-phosphate + H2O <=> beta-D-Glucose + D-Galactose 6-phosphate (R03256, EC 3.2.1.85). Catalysed by 6-phospho-beta-galactosidase: lacG (Spy49_1584c).
- D-Galactose 6-phosphate <=> D-Tagatose 6-phosphate (R03240, EC 5.3.1.26). Catalysed by galactose-6-phosphate isomerase: lacB (Spy49_1325c), lacA (Spy49_1326c), lacB2 (Spy49_1589c), lacA2 (Spy49_1590c).
- Raffinose <=> Melibiose. Raffinose + H2O <=> Melibiose + D-Fructose (R02410, EC 3.2.1.26). Catalysed by beta-fructofuranosidase: scrB.
- Stachyose <=> D-Gal alpha 1->6D-Gal alpha 1->6D-Glucose. Stachyose + H2O <=> D-Gal alpha 1->6D-Gal alpha 1->6D-Glucose + D-Fructose (R03635, EC 3.2.1.26). Catalysed by beta-fructofuranosidase: scrB.
- sn-Glycerol 3-phosphate <=> Glycerone phosphate. sn-Glycerol 3-phosphate + NAD+ <=> Glycerone phosphate + NADH + H+ (R00842, EC 1.1.1.94). Catalysed by glycerol-3-phosphate dehydrogenase (NAD(P)+): gpdA (Spy49_0192c).
- sn-Glycerol 3-phosphate <=> Glycerone phosphate. sn-Glycerol 3-phosphate + NADP+ <=> Glycerone phosphate + NADPH + H+ (R00844, EC 1.1.1.94). Catalysed by glycerol-3-phosphate dehydrogenase (NAD(P)+): gpdA.
- sn-Glycerol 3-phosphate <=> Glycerone phosphate. sn-Glycerol 3-phosphate + Oxygen <=> Glycerone phosphate + Hydrogen peroxide (R00846, EC 1.1.3.21). Catalysed by alpha-glycerophosphate oxidase: glpO (Spy49_1306c).
- sn-Glycerol 3-phosphate <=> Glycerol. ATP + Glycerol <=> ADP + sn-Glycerol 3-phosphate (R00847, EC 2.7.1.30). Catalysed by glycerol kinase: glpK (Spy49_1307c).
- sn-Glycerol 3-phosphate <=> 1-Acyl-sn-glycerol 3-phosphate. Acyl phosphate + sn-Glycerol 3-phosphate <=> 1-Acyl-sn-glycerol 3-phosphate + Orthophosphate (R12241, EC 2.3.1.275). Catalysed by acyl phosphate:glycerol-3-phosphate acyltransferase: Spy49_0719c.
- 1,2-Diacyl-sn-glycerol <=> Phosphatidate. ATP + 1,2-Diacyl-sn-glycerol <=> ADP + Phosphatidate (R02240, EC 2.7.1.107). Catalysed by diacylglycerol kinase (ATP): Spy49_0581.
- Diglucosyldiacylglycerol <=> Glycerophosphoglycoglycerolipid. Phosphatidylglycerol + Diglucosyldiacylglycerol <=> 1,2-Diacyl-sn-glycerol + Glycerophosphoglycoglycerolipid (R05081, EC 2.7.8.20). Catalysed by lipoteichoic acid synthase: Spy49_0632c.
- 1,2-Diacyl-sn-glycerol <=> 1,2-Diacyl-3-alpha-D-glucosyl-sn-glycerol. UDP-glucose + 1,2-Diacyl-sn-glycerol <=> UDP + 1,2-Diacyl-3-alpha-D-glucosyl-sn-glycerol (R10850, EC 2.4.1.337). Catalysed by 1,2-diacylglycerol 3-alpha-glucosyltransferase: Spy49_0434.
- 1,2-Diacyl-3-alpha-D-glucosyl-sn-glycerol <=> alpha-Kojibiosyldiacylglycerol. UDP-glucose + 1,2-Diacyl-3-alpha-D-glucosyl-sn-glycerol <=> UDP + alpha-Kojibiosyldiacylglycerol (R05164, EC 2.4.1.208). Catalysed by 1,2-diacylglycerol-3-alpha-glucose alpha-1,2-glucosyltransferase: Spy49_0433.
- alpha-Kojibiosyldiacylglycerol <=> Glycerophosphoglycoglycerolipid. Phosphatidylglycerol + alpha-Kojibiosyldiacylglycerol <=> 1,2-Diacyl-sn-glycerol + Glycerophosphoglycoglycerolipid (R10849, EC 2.7.8.20). Catalysed by lipoteichoic acid synthase: Spy49_0632c.
- N-Acetyl-D-glucosamine 6-phosphate <=> D-Glucosamine 6-phosphate. N-Acetyl-D-glucosamine 6-phosphate + H2O <=> D-Glucosamine 6-phosphate + Acetate (R02059, EC 3.5.1.25). Catalysed by N-acetylglucosamine-6-phosphate deacetylase: nagA (Spy49_1314c).
- N-Acetyl-D-glucosamine 6-phosphate <=> N-Acetyl-D-mannosamine 6-phosphate (R02087, EC 5.1.3.9). Catalysed by N-acylglucosamine-6-phosphate 2-epimerase: Spy49_0211.
- CDP-diacylglycerol <=> Phosphatidylglycerophosphate. CDP-diacylglycerol + sn-Glycerol 3-phosphate <=> CMP + Phosphatidylglycerophosphate (R01801, EC 2.7.8.5). Catalysed by CDP-diacylglycerol---glycerol-3-phosphate 3-phosphatidyltransferase: pgsA (Spy49_1800c).
- Phosphatidylglycerophosphate <=> Phosphatidylglycerol. Phosphatidylglycerophosphate + H2O <=> Phosphatidylglycerol + Orthophosphate (R02029, EC 3.1.3.27). Catalysed by phosphatidylglycerophosphatase B: Spy49_1433c.
- Cardiolipin <=> Phosphatidylglycerol. 2 Phosphatidylglycerol <=> Cardiolipin + Glycerol (R07390, EC 2.7.8.-). Catalysed by cardiolipin synthase A/B: Spy49_0958c.
- D-Glucose 6-phosphate <=> D-Glucose. ATP + D-Glucose <=> ADP + D-Glucose 6-phosphate (R00299, EC 2.7.1.2). Catalysed by glucokinase: Spy49_1181c.
- D-Glucose 6-phosphate <=> D-Fructose 6-phosphate (R00771, EC 5.3.1.9). Catalysed by glucose-6-phosphate isomerase: pgi.
- Lactosylceramide <=> Glucosylceramide. Lactosylceramide + H2O <=> Glucosylceramide + D-Galactose (R03355, EC 3.2.1.23). Catalysed by beta-galactosidase: Spy49_1226c.
- Cys-Gly <=> Glycine + L-Cysteine. Cys-Gly + H2O <=> L-Cysteine + Glycine (R00899, EC 3.4.11.2). Catalysed by aminopeptidase N: pepN (Spy49_0981c).
- Glutathione <=> R-S-Glutathione. RX + Glutathione <=> Halide + R-S-Glutathione (R03522, EC 2.5.1.18). Catalysed by glutathione S-transferase: Spy49_0727.
- R-S-Cysteinylglycine <=> S-Substituted L-cysteine. R-S-Cysteinylglycine + H2O <=> S-Substituted L-cysteine + Glycine (R04951, EC 3.4.11.2). Catalysed by aminopeptidase N: pepN.
- Glutathione disulfide <=> Glutathione. 2 Glutathione + NADP+ <=> Glutathione disulfide + NADPH + H+ (R00115, EC 1.8.1.7). Catalysed by glutathione reductase (NADPH): gor (Spy49_0637).
- Glutathione disulfide <=> Glutathione. Hydrogen peroxide + 2 Glutathione <=> Glutathione disulfide + 2 H2O (R00274, EC 1.11.1.9). Catalysed by glutathione peroxidase: Spy49_0511c.
- 4-Hydroxy-2-oxoglutarate <=> Glyoxylate. 4-Hydroxy-2-oxoglutarate <=> Pyruvate + Glyoxylate (R00470, EC 4.1.3.42). Catalysed by 2-dehydro-3-deoxyphosphogluconate aldolase / (4S)-4-hydroxy-2-oxoglutarate aldolase: kdgA.
- L-Asparagine <=> L-Aspartate. ATP + L-Aspartate + Ammonia <=> AMP + Diphosphate + L-Asparagine (R00483, EC 6.3.1.1). Catalysed by aspartate--ammonia ligase: asnA (Spy49_1191c).
- L-Asparagine <=> L-Aspartate. L-Asparagine + H2O <=> L-Aspartate + Ammonia (R00485, EC 3.5.1.1). Catalysed by L-asparaginase: asnB (Spy49_1391).
- ITP <=> IMP. ITP + H2O <=> IMP + Diphosphate (R00720, EC 3.6.1.66). Catalysed by XTP/dITP diphosphohydrolase: Spy49_0298.
- Ethanol <=> Acetaldehyde. Ethanol + NAD+ <=> Acetaldehyde + NADH + H+ (R00754, EC 1.1.1.1). Catalysed by acetaldehyde dehydrogenase / alcohol dehydrogenase: adhE; alcohol dehydrogenase, propanol-preferring: adhP.
- ADP-ribose <=> D-Ribose 5-phosphate. ADP-ribose + H2O <=> AMP + D-Ribose 5-phosphate (R01054, EC 3.6.1.13, 3.6.1.-). Catalysed by ADP-ribose diphosphatase: Spy49_0376.
- Butanal <=> Butanoyl-CoA. Butanal + CoA + NAD+ <=> Butanoyl-CoA + NADH + H+ (R01172, EC 1.2.1.10). Catalysed by acetaldehyde dehydrogenase / alcohol dehydrogenase: adhE.
- L-Asparagine <=> 2-Oxosuccinamate. L-Asparagine + 2-Oxo acid <=> 2-Oxosuccinamate + L-Amino acid (R01346, EC 2.6.1.14). Catalysed by asparagine---oxo-acid transaminase: aspC (Spy49_0543).
- Deoxycytidine <=> dCMP. dCMP + H2O <=> Deoxycytidine + Orthophosphate (R01664, EC 3.1.3.5). Catalysed by 5'-nucleotidase: Spy49_0686c.
- Butanoic acid <=> Butanoyl-CoA. Butanoyl-CoA + Acetate <=> Butanoic acid + Acetyl-CoA (R01179, EC 2.8.3.8). Catalysed by acetate CoA/acetoacetate CoA-transferase alpha subunit: atoD.2, atoD1; acetate CoA/acetoacetate CoA-transferase beta subunit: Spy49_0125, atoA.
- (R)-S-Lactoylglutathione <=> (R)-Lactate. (R)-S-Lactoylglutathione + H2O <=> Glutathione + (R)-Lactate (R01736, EC 3.1.2.6). Catalysed by hydroxyacylglutathione hydrolase: Spy49_0539c.
- (S)-Lactaldehyde <=> Methylglyoxal. (S)-Lactaldehyde + NAD+ <=> Methylglyoxal + NADH + H+ (R10715, EC 1.1.1.6). Catalysed by glycerol dehydrogenase: gldA.
- Nicotinamide-beta-riboside <=> Nicotinamide. Nicotinamide-beta-riboside + Orthophosphate <=> Nicotinamide + alpha-D-Ribose 1-phosphate (R02294, EC 2.4.2.1). Catalysed by purine-nucleoside phosphorylase: punA; purine-nucleoside phosphorylase: deoD2.
- Nicotinamide-beta-riboside <=> Nicotinamide D-ribonucleotide. Nicotinamide D-ribonucleotide + H2O <=> Nicotinamide-beta-riboside + Orthophosphate (R02323, EC 3.1.3.5). Catalysed by 5'-nucleotidase: Spy49_0686c.
- Nicotinamide D-ribonucleotide <=> NAD+. ATP + Nicotinamide D-ribonucleotide <=> Diphosphate + NAD+ (R00137, EC 2.7.7.18). Catalysed by nicotinate-nucleotide adenylyltransferase: Spy49_0260.
- Deoxycytidine <=> Deoxyuridine. Deoxycytidine + H2O <=> Deoxyuridine + Ammonia (R02485, EC 3.5.4.5). Catalysed by cytidine deaminase: cdd.
- Deoxyuridine <=> dUMP. ATP + Deoxyuridine <=> ADP + dUMP (R02099, EC 2.7.1.21). Catalysed by thymidine kinase: tdk.
- Deoxyuridine <=> dUMP. dUMP + H2O <=> Deoxyuridine + Orthophosphate (R02102, EC 3.1.3.5). Catalysed by 5'-nucleotidase: Spy49_0686c.
- Deoxyuridine <=> Uracil. Deoxyuridine + Orthophosphate <=> Uracil + 2-Deoxy-D-ribose 1-phosphate (R02484, EC 2.4.2.3, 2.4.2.1). Catalysed by uridine phosphorylase: udp; purine-nucleoside phosphorylase: punA; purine-nucleoside phosphorylase: deoD2.
- (R)-S-Lactoylglutathione <=> Methylglyoxal. (R)-S-Lactoylglutathione <=> Glutathione + Methylglyoxal (R02530, EC 4.4.1.5). Catalysed by lactoylglutathione lyase: gloA (Spy49_0429c).
- beta-D-Fructose 6-phosphate <=> alpha-D-Glucose 6-phosphate. alpha-D-Glucose 6-phosphate <=> beta-D-Fructose 6-phosphate (R02740, EC 5.3.1.9). Catalysed by glucose-6-phosphate isomerase: pgi.
- 2-Deoxy-D-ribose 1-phosphate <=> 2-Deoxy-D-ribose 5-phosphate (R02749, EC 5.4.2.7). Catalysed by phosphopentomutase: deoB.
- 2-Deoxy-D-ribose 5-phosphate <=> D-Glyceraldehyde 3-phosphate. 2-Deoxy-D-ribose 5-phosphate <=> D-Glyceraldehyde 3-phosphate + Acetaldehyde (R01066, EC 4.1.2.4). Catalysed by deoxyribose-phosphate aldolase: deoC (Spy49_1540c).
- 3-Oxoacyl-[acyl-carrier protein] <=> (3R)-3-Hydroxyacyl-[acyl-carrier protein]. (3R)-3-Hydroxyacyl-[acyl-carrier protein] + NADP+ <=> 3-Oxoacyl-[acyl-carrier protein] + NADPH + H+ (R02767, EC 1.1.1.100). Catalysed by 3-oxoacyl-[acyl-carrier protein] reductase: Spy49_0372, fabG.
- (3R)-3-Hydroxyacyl-[acyl-carrier protein] <=> trans-2,3-Dehydroacyl-[acyl-carrier protein]. (3R)-3-Hydroxyacyl-[acyl-carrier protein] <=> trans-2,3-Dehydroacyl-[acyl-carrier protein] + H2O (R10208, EC 4.2.1.59). Catalysed by 3-hydroxyacyl-[acyl-carrier-protein] dehydratase: fabz.
- UDP-N-acetylmuramoyl-L-alanine <=> UDP-N-acetylmuramoyl-L-alanyl-D-glutamate. ATP + UDP-N-acetylmuramoyl-L-alanine + D-Glutamate <=> ADP + Orthophosphate + UDP-N-acetylmuramoyl-L-alanyl-D-glutamate (R02783, EC 6.3.2.9). Catalysed by UDP-N-acetylmuramoylalanine--D-glutamate ligase: murD (Spy49_1177c).
- UDP-N-acetylmuramoyl-L-alanyl-D-glutamate <=> UDP-N-acetylmuramoyl-L-alanyl-gamma-D-glutamyl-L-lysine. ATP + UDP-N-acetylmuramoyl-L-alanyl-D-glutamate + L-Lysine <=> ADP + Orthophosphate + UDP-N-acetylmuramoyl-L-alanyl-gamma-D-glutamyl-L-lysine (R02786, EC 6.3.2.7). Catalysed by UDP-N-acetylmuramoyl-L-alanyl-D-glutamate-L-lysine ligase: murE (Spy49_0319c).
- UDP-N-acetylmuramoyl-L-alanyl-gamma-D-glutamyl-L-lysine <=> UDPMurNAc(oyl-L-Ala-D-gamma-Glu-L-Lys-D-Ala-D-Ala). ATP + UDP-N-acetylmuramoyl-L-alanyl-gamma-D-glutamyl-L-lysine + D-Alanyl-D-alanine <=> ADP + Orthophosphate + UDPMurNAc(oyl-L-Ala-D-gamma-Glu-L-Lys-D-Ala-D-Ala) (R04573, EC 6.3.2.10). Catalysed by UDP-N-acetylmuramoyl-tripeptide--D-alanyl-D-alanine ligase: murF.
- UDPMurNAc(oyl-L-Ala-D-gamma-Glu-L-Lys-D-Ala-D-Ala) <=> MurAc(oyl-L-Ala-D-gamma-Glu-L-Lys-D-Ala-D-Ala)-diphospho-undecaprenol. UDPMurNAc(oyl-L-Ala-D-gamma-Glu-L-Lys-D-Ala-D-Ala) + di-trans,poly-cis-Undecaprenyl phosphate <=> UMP + MurAc(oyl-L-Ala-D-gamma-Glu-L-Lys-D-Ala-D-Ala)-diphospho-undecaprenol (R05629, EC 2.7.8.13). Catalysed by phospho-N-acetylmuramoyl-pentapeptide-transferase: mraY.
- MurAc(oyl-L-Ala-D-gamma-Glu-L-Lys-D-Ala-D-Ala)-diphospho-undecaprenol <=> Undecaprenyl-diphospho-N-acetylmuramoyl-(N-acetylglucosamine)-L-alanyl-gamma-D-glutamyl-L-lysyl-D-alanyl-D-alanine. MurAc(oyl-L-Ala-D-gamma-Glu-L-Lys-D-Ala-D-Ala)-diphospho-undecaprenol + UDP-N-acetyl-alpha-D-glucosamine <=> Undecaprenyl-diphospho-N-acetylmuramoyl-(N-acetylglucosamine)-L-alanyl-gamma-D-glutamyl-L-lysyl-D-alanyl-D-alanine + UDP (R05662, EC 2.4.1.227). Catalysed by UDP-N-acetylglucosamine--N-acetylmuramyl-(pentapeptide) pyrophosphoryl-undecaprenol N-acetylglucosamine transferase: murG.
- Undecaprenyl-diphospho-N-acetylmuramoyl-(N-acetylglucosamine)-L-alanyl-gamma-D-glutamyl-L-lysyl-D-alanyl-D-alanine <=> Undecaprenyl-diphospho-N-acetylmuramoyl-(N-acetylglucosamine)-L-alanyl-D-isoglutaminyl-L-lysyl-D-alanyl-D-alanine. ATP + Undecaprenyl-diphospho-N-acetylmuramoyl-(N-acetylglucosamine)-L-alanyl-gamma-D-glutamyl-L-lysyl-D-alanyl-D-alanine + Ammonia <=> ADP + Orthophosphate + Undecaprenyl-diphospho-N-acetylmuramoyl-(N-acetylglucosamine)-L-alanyl-D-isoglutaminyl-L-lysyl-D-alanyl-D-alanine (R05030, EC 6.3.5.13). Catalysed by lipid II isoglutaminyl synthase (glutamine-hydrolysing): cobQ (Spy49_0813c); lipid II isoglutaminyl synthase (glutamine-hydrolysing): murC2 (Spy49_0814c).
- Undecaprenyl-diphospho-N-acetylmuramoyl-(N-acetylglucosamine)-L-alanyl-gamma-D-glutamyl-L-lysyl-D-alanyl-D-alanine <=> Undecaprenyl-diphospho-N-acetylmuramoyl-(N-acetylglucosamine)-L-alanyl-gamma-D-glutamyl-L-lysyl-(L-alanyl)-D-alanyl-D-alanine. L-Alanyl-tRNA + Undecaprenyl-diphospho-N-acetylmuramoyl-(N-acetylglucosamine)-L-alanyl-gamma-D-glutamyl-L-lysyl-D-alanyl-D-alanine <=> tRNA(Ala) + Undecaprenyl-diphospho-N-acetylmuramoyl-(N-acetylglucosamine)-L-alanyl-gamma-D-glutamyl-L-lysyl-(L-alanyl)-D-alanyl-D-alanine (R08779, EC 2.3.2.10). Catalysed by serine/alanine adding enzyme: murM.1 (Spy49_0518c), murM2 (Spy49_0951c).
- Undecaprenyl-diphospho-N-acetylmuramoyl-(N-acetylglucosamine)-L-alanyl-gamma-D-glutamyl-L-lysyl-(L-alanyl)-D-alanyl-D-alanine <=> Undecaprenyl-diphospho-N-acetylmuramoyl-(N-acetylglucosamine)-L-alanyl-gamma-D-glutamyl-L-lysyl-(L-alanyl-L-alanyl)-D-alanyl-D-alanine. L-Alanyl-tRNA + Undecaprenyl-diphospho-N-acetylmuramoyl-(N-acetylglucosamine)-L-alanyl-gamma-D-glutamyl-L-lysyl-(L-alanyl)-D-alanyl-D-alanine <=> tRNA(Ala) + Undecaprenyl-diphospho-N-acetylmuramoyl-(N-acetylglucosamine)-L-alanyl-gamma-D-glutamyl-L-lysyl-(L-alanyl-L-alanyl)-D-alanyl-D-alanine (R08780, EC 2.3.2.-). Catalysed by alanine adding enzyme: murN (Spy49_0517c).
- XTP <=> Xanthosine 5'-phosphate. XTP + H2O <=> Xanthosine 5'-phosphate + Diphosphate (R02720, EC 3.6.1.66). Catalysed by XTP/dITP diphosphohydrolase: Spy49_0298.
- Pantetheine <=> Pantetheine 4'-phosphate. ATP + Pantetheine <=> ADP + Pantetheine 4'-phosphate (R02971, EC 2.7.1.33). Catalysed by type I pantothenate kinase: coaA.
- 3-Mercaptolactate <=> Mercaptopyruvate. 3-Mercaptolactate + NAD+ <=> Mercaptopyruvate + NADH + H+ (R03104, EC 1.1.1.27). Catalysed by L-lactate dehydrogenase: ldh.
- UDP-N-acetylmuramoyl-L-alanine <=> UDP-N-acetylmuramate. ATP + UDP-N-acetylmuramate + L-Alanine <=> ADP + Orthophosphate + UDP-N-acetylmuramoyl-L-alanine (R03193, EC 6.3.2.8). Catalysed by UDP-N-acetylmuramate--alanine ligase: murC1 (Spy49_0287).
- Carbamate <=> Carbamoyl phosphate. ATP + Carbamate <=> ADP + Carbamoyl phosphate (R01395, EC 2.7.2.2, 6.3.5.5). Catalysed by carbamate kinase: arcC; carbamoyl-phosphate synthase large subunit: carB; carbamoyl-phosphate synthase small subunit: carA.
- L-Selenocysteine <=> L-Alanine + Hydrogen selenide. L-Selenocysteine + Reduced acceptor <=> Hydrogen selenide + L-Alanine + Acceptor (R03599, EC 4.4.1.16). Catalysed by cysteine desulfurase / selenocysteine lyase: Spy49_0244.
- Glutaminyl-tRNA <=> L-Glutamyl-tRNA(Gln). Glutaminyl-tRNA + L-Glutamate + Orthophosphate + ADP <=> L-Glutamyl-tRNA(Gln) + L-Glutamine + ATP + H2O (R03905, EC 6.3.5.7). Catalysed by aspartyl-tRNA(Asn)/glutamyl-tRNA(Gln) amidotransferase subunit A: gatA (Spy49_1383c); aspartyl-tRNA(Asn)/glutamyl-tRNA(Gln) amidotransferase subunit B: gatB (Spy49_1382c); aspartyl-tRNA(Asn)/glutamyl-tRNA(Gln) amidotransferase subunit C: gatC (Spy49_1384c).
- L-Glutamyl-tRNA(Gln) <=> L-Glutamate. ATP + L-Glutamate + tRNA(Gln) <=> AMP + Diphosphate + L-Glutamyl-tRNA(Gln) (R03651, EC 6.1.1.24). Catalysed by nondiscriminating glutamyl-tRNA synthetase: gluS.
- L-Selenocystathionine <=> Selenohomocysteine. L-Selenocystathionine + H2O <=> Selenohomocysteine + Ammonia + Pyruvate (R04941, EC 4.4.1.13). Catalysed by cysteine-S-conjugate beta-lyase: metB.
- L-Selenomethionine <=> Selenomethionyl-tRNA(Met). ATP + L-Selenomethionine + tRNA(Met) <=> AMP + Diphosphate + Selenomethionyl-tRNA(Met) (R04773, EC 6.1.1.10). Catalysed by methionyl-tRNA synthetase: metS (Spy49_0338).
- trans-3-Chloroallyl aldehyde <=> trans-3-Chloro-2-propene-1-ol. trans-3-Chloro-2-propene-1-ol + NAD+ <=> trans-3-Chloroallyl aldehyde + NADH + H+ (R05233, EC 1.1.1.1). Catalysed by acetaldehyde dehydrogenase / alcohol dehydrogenase: adhE; alcohol dehydrogenase, propanol-preferring: adhP.
- cis-3-Chloroallyl aldehyde <=> cis-3-Chloro-2-propene-1-ol. cis-3-Chloro-2-propene-1-ol + NAD+ <=> cis-3-Chloroallyl aldehyde + NADH + H+ (R05234, EC 1.1.1.1). Catalysed by acetaldehyde dehydrogenase / alcohol dehydrogenase: adhE; alcohol dehydrogenase, propanol-preferring: adhP.
- 4-Chlorocatechol <=> 5-Chloro-2-hydroxymuconic semialdehyde. 4-Chlorocatechol + Oxygen <=> 5-Chloro-2-hydroxymuconic semialdehyde (R05406, EC 1.13.11.2). Catalysed by catechol 2,3-dioxygenase: Spy49_1740.
- (R)-Lipoate <=> Lipoyl-AMP. ATP + (R)-Lipoate <=> Diphosphate + Lipoyl-AMP (R07770, EC 6.3.1.20). Catalysed by lipoate---protein ligase: Spy49_0812, lplA.
- N-Acetyl-D-galactosamine <=> N-Acetyl-D-galactosamine 6-phosphate. N-Acetyl-D-galactosamine + Protein N(pi)-phospho-L-histidine <=> N-Acetyl-D-galactosamine 6-phosphate + Protein histidine (R08366, EC 2.7.1.-). Catalysed by N-acetylgalactosamine PTS system EIIA component: agaF (Spy49_0529c); N-acetylgalactosamine PTS system EIIB component: agaV (Spy49_0527c); N-acetylgalactosamine PTS system EIIC component: agaW (Spy49_0526c); N-acetylgalactosamine PTS system EIID component: agaD (Spy49_0525c).
- D-Galactosamine <=> D-Galactosamine 6-phosphate. D-Galactosamine + Protein N(pi)-phospho-L-histidine <=> D-Galactosamine 6-phosphate + Protein histidine (R08367, EC 2.7.1.-). Catalysed by N-acetylgalactosamine PTS system EIIA component: agaF.
- scyllo-Inositol <=> 2,4,6/3,5-Pentahydroxycyclohexanone. scyllo-Inositol + NADP+ <=> 2,4,6/3,5-Pentahydroxycyclohexanone + NADPH + H+ (R09954, EC 1.1.1.-). Catalysed by scyllo-inositol 2-dehydrogenase (NADP+): Spy49_0373.
- Maltose 6'-phosphate <=> Maltose. Maltose 6'-phosphate + H2O <=> Maltose + Orthophosphate (R10486, EC 3.1.3.90). Catalysed by maltose 6'-phosphate phosphatase: Spy49_1635c.
- Propan-2-ol <=> Acetone. Propan-2-ol + NAD+ <=> Acetone + NADH + H+ (R10703, EC 1.1.1.-). Catalysed by alcohol dehydrogenase: Spy49_0865c.
- Propane-1,2-diol <=> Hydroxyacetone. Propane-1,2-diol + NAD+ <=> Hydroxyacetone + NADH + H+ (R10717, EC 1.1.1.6). Catalysed by glycerol dehydrogenase: gldA.
- L-Allothreonine <=> L-2-Amino-3-oxobutanoic acid. L-Allothreonine + NADP+ <=> L-2-Amino-3-oxobutanoic acid + NADPH + H+ (R10851, EC 1.1.1.381). Catalysed by 3-hydroxy acid dehydrogenase / malonic semialdehyde reductase: Spy49_0881.
- (S)-2-Aminobutanoate <=> 2-Oxobutanoate. (S)-2-Aminobutanoate + 2-Oxoglutarate <=> 2-Oxobutanoate + L-Glutamate (R10991, EC 2.6.1.42). Catalysed by branched-chain amino acid aminotransferase: bcaT.
- (R)-Lipoate <=> Enzyme N6-(lipoyl)lysine. ATP + (R)-Lipoate + [Lipoyl-carrier protein]-L-lysine <=> Protein N6-(lipoyl)lysine + AMP + Diphosphate (R11143, EC 6.3.1.20). Catalysed by lipoate---protein ligase: Spy49_0812, lplA.
- Acyl-[acyl-carrier protein] <=> Acyl phosphate. Acyl-[acyl-carrier protein] + Orthophosphate <=> Acyl phosphate + Acyl-carrier protein (R12240, EC 2.3.1.274). Catalysed by phosphate acyltransferase: Spy49_0018.
- (R)-Lipoate <=> Lipoylprotein. ATP + (R)-Lipoate + Glycine cleavage system H <=> Lipoylprotein + AMP + Diphosphate (R12433, EC 6.3.1.20). Catalysed by lipoate---protein ligase: Spy49_0812, lplA.
- Dihydrolipoate <=> Dihydrolipoyl-AMP. ATP + Dihydrolipoate <=> Dihydrolipoyl-AMP + Diphosphate (R12434). Catalysed by lipoate---protein ligase: Spy49_0812, lplA.
- Acyl-[acyl-carrier protein] + Malonyl-[acyl-carrier protein] <=> 3-Oxoacyl-[acyl-carrier protein] + CO2 + Acyl-carrier protein (R02768, EC 2.3.1.179). Catalysed by 3-oxoacyl-[acyl-carrier-protein] synthase II: fabF.

## Other genes on the map
- Spy49_0129: hypothetical protein [K02107]
- Spy49_0583: ATP synthase A chain [K02108]
- Spy49_0584: ATP synthase B chain [K02109]
- Spy49_0582: ATP synthase C chain [K02110]
- Spy49_0586: ATP synthase alpha chain [K02111; EC 7.1.2.2, 7.2.2.1]
- Spy49_0588: ATP synthase beta chain [K02112; EC 7.1.2.2, 7.2.2.1]
- Spy49_0585: ATP synthase delta chain [K02113]
- Spy49_0589: ATP synthase epsilon chain [K02114]
- Spy49_0587: ATP synthase gamma chain [K02115]
- ntpA (Spy49_0135): V-type ATP synthase alpha chain [K02117; EC 7.1.2.2, 7.2.2.1]
- ntpB (Spy49_0136): V-type sodium ATP synthase subunit B [K02118]
- ntpC (Spy49_0133): V-type sodium ATP synthase subunit C [K02119]
- ntpD (Spy49_0137): Putative V-type Na+-ATPase subunit D [K02120]
- ntpE (Spy49_0132): Putative V-type Na+-ATPase subunit E [K02121]
- ntpG (Spy49_0134): V-type sodium ATP synthase subunit G [K02122]
- ntpI (Spy49_0130): V-type Na+-ATPase subunit I [K02123]
- ntpK (Spy49_0131): V-type Na+-ATPase subunit K [K02124]
- nagB (Spy49_1115c): Glucosamine-6-phosphate deaminase [K02564; EC 3.5.99.6]
- pbp1b (Spy49_0086): Multimodular transpeptidase-transglycosylase [K03693]
- pbp1A (Spy49_1279): Multimodular transpeptidase-transglycosylase [K05366; EC 2.4.99.28, 3.4.16.4]
- dacA (Spy49_0248c): Penicillin-binding protein 7 precursor (PBP-7) (D-alanyl-D-alanine-endopeptidase) [K07258; EC 3.4.16.4]
- dacA1 (Spy49_0849): Penicillin-binding protein 7 precursor (PBP-7) (D-alanyl-D-alanine-endopeptidase) [K07258; EC 3.4.16.4]
- Spy49_1378c: D-alanyl-D-alanine carboxypeptidase [K07260; EC 3.4.17.14]
- pbp2A (Spy49_1706c): Multimodular transpeptidase-transglycosylase [K12555; EC 2.4.99.28, 3.4.16.4]
- ftsI (Spy49_1291c): Cell division protein ftsI / Peptidoglycan synthetase [K12556]

## Modules complete in this genome
- Cysteine biosynthesis, serine => cysteine (M00021)
- Shikimate pathway, phosphoenolpyruvate + erythrose-4P => chorismate (M00022)
- C10-C20 isoprenoid biosynthesis, bacteria (M00364)
- De novo purine biosynthesis, PRPP + glutamine => IMP (M00048)
- beta-Oxidation, acyl-CoA synthesis (M00086)
- C1-unit interconversion, prokaryotes (M00140)
- Histidine degradation, histidine => N-formiminoglutamate => glutamate (M00045)
- Glycolysis, core module involving three-carbon compounds (M00002)
- PRPP biosynthesis, ribose-5P => PRPP (M00005)
- Glycolysis (Embden-Meyerhof pathway), glucose => pyruvate (M00001)
- Pentose phosphate pathway, non-oxidative phase, fructose-6P => ribose-5P (M00007)
- Proline biosynthesis, glutamate => proline (M00015)
- Coenzyme A biosynthesis, pantothenate => CoA (M00120)
- UDP-Glc biosynthesis, Glc => UDP-Glc (M00549)
- Ascorbate degradation, ascorbate => D-xylulose-5P (M00550)
- F-type ATPase, prokaryotes and chloroplasts (M00157)
- V/A-type ATPase, prokaryotes (M00159)
- Phosphate acetyltransferase-acetate kinase pathway, acetyl-CoA => acetate (M00579)
- Fatty acid biosynthesis, initiation (M00082)
- Fatty acid biosynthesis, elongation (M00083)
- Pyruvate oxidation, pyruvate => acetyl-CoA (M00307)
- dTDP-L-Rha biosynthesis, Glc-1P => dTDP-L-Rha (M00793)
- UDP-GlcNAc biosynthesis, prokaryotes, Fru-6P => UDP-GlcNAc (M00909)
- UDP-MurNAc biosynthesis, Fru-6P => UDP-MurNAc (M00995)

## Related pathways
- Glycolysis / Gluconeogenesis; Citrate cycle (TCA cycle); Pentose phosphate pathway; Pentose and glucuronate interconversions; Fructose and mannose metabolism; Galactose metabolism; Ascorbate and aldarate metabolism; Fatty acid biosynthesis; Fatty acid degradation; Mycolic acid biosynthesis; Oxidative phosphorylation; Arginine biosynthesis; Purine metabolism; Pyrimidine metabolism; Alanine, aspartate and glutamate metabolism; Glycine, serine and threonine metabolism; Cysteine and methionine metabolism; Valine, leucine and isoleucine degradation; Valine, leucine and isoleucine biosynthesis; Lysine degradation; Arginine and proline metabolism; Carbapenem biosynthesis; Histidine metabolism; Tyrosine metabolism; Benzoate degradation; Tryptophan metabolism; Phenylalanine, tyrosine and tryptophan biosynthesis; Taurine and hypotaurine metabolism; Selenocompound metabolism; Cyanoamino acid metabolism; D-Amino acid metabolism; Glutathione metabolism; Starch and sucrose metabolism; Other glycan degradation; Amino sugar and nucleotide sugar metabolism; Streptomycin biosynthesis; Polyketide sugar unit biosynthesis; Acarbose and validamycin biosynthesis; Biosynthesis of various nucleotide sugars; O-Antigen repeat unit biosynthesis; Exopolysaccharide biosynthesis; Peptidoglycan biosynthesis; Teichoic acid biosynthesis; Glycerolipid metabolism; Inositol phosphate metabolism; Glycerophospholipid metabolism; Pyruvate metabolism; Xylene degradation; Chloroalkane and chloroalkene degradation; Naphthalene degradation; Aminobenzoate degradation; Glyoxylate and dicarboxylate metabolism; Propanoate metabolism; Styrene degradation; Butanoate metabolism; One carbon pool by folate; Methane metabolism; Carbon fixation by Calvin cycle; Other carbon fixation pathways; Thiamine metabolism; Riboflavin metabolism; Vitamin B6 metabolism; Nicotinate and nicotinamide metabolism; Pantothenate and CoA biosynthesis; Biotin metabolism; Lipoic acid metabolism; Folate biosynthesis; Terpenoid backbone biosynthesis; Nitrogen metabolism; Sulfur metabolism; Biosynthesis of various plant secondary metabolites
